Path2Models BMID000000142530: Streptomycin biosynthesis
Organism: Lactobacillus rhamnosus (strain ATCC 53103 / GG)
8 reactions and 18 genes.
The model assigns no subsystems; reactions are grouped by the KEGG pathway of their KEGG reaction, so a group may be only a fragment of its pathway. Arrows are two-way because the pipeline did not curate directions.

- H(+) + beta-D-glucose 6-phosphate(2-) + ADP <=> ATP + D-glucopyranose in the intracellular. ATP:D-glucose 6-phosphotransferase (EC 2.7.1.1, 2.7.1.2), encoded by LRHM_1639. KEGG R00299.
- H2O + 1D-myo-inositol 3-phosphate(2-) <=> myo-inositol + phosphate in the intracellular. 1D-myo-Inositol 3-phosphate phosphohydrolase (EC 3.1.3.25), encoded by LRHM_1272. KEGG R01187.
- H(+) + NADH(2-) + 2,4,6/3,5-pentahydroxycyclohexanone <=> myo-inositol + NAD(+) in the intracellular. myo-Inositol:NAD+ 2-oxidoreductase (EC 1.1.1.18), encoded by LRHM_0262 or LRHM_0263. KEGG R01183.
- H(+) + dTDP-4-dehydro-6-deoxy-L-mannose(2-) + NADPH <=> NADP(+) + dTDP-6-deoxy-beta-L-mannose in the intracellular. dTDP-6-deoxy-L-talose:NADP+ 4-oxidoreductase (EC 1.1.1.133, 1.1.1.134), encoded by LRHM_1919 or MetaCyc_GCGS_1974_MONOMER. KEGG R02776, R02777.
- dTDP-4-dehydro-6-deoxy-L-mannose(2-) <=> dTDP-4-dehydro-6-deoxy-alpha-D-glucose in the intracellular. dTDP-4-dehydro-6-deoxy-D-glucose 3,5-epimerase (EC 5.1.3.13), encoded by LRHM_0107 or LRHM_1921 or LRHM_1960 or MetaCyc_GCGS_107_MONOMER or MetaCyc_GCGS_1976_MONOMER or MetaCyc_GCGS_2015_MONOMER. KEGG R06514.
- H2O + dTDP-4-dehydro-6-deoxy-alpha-D-glucose <=> dTDP-alpha-D-glucose in the intracellular. dTDPglucose 4,6-hydro-lyase (EC 4.2.1.46), encoded by LRHM_1920 or MetaCyc_GCGS_1975_MONOMER or MetaCyc_GCGS_2014_MONOMER. KEGG R06513.
- H(+) + diphosphate(3-) + dTDP-alpha-D-glucose <=> H(+) + dTTP(3-) + alpha-D-glucose 1-phosphate(2-) in the intracellular. dTTP:alpha-D-glucose-1-phosphate thymidylyltransferase (EC 2.7.7.24, 2.7.7.33), encoded by LRHM_1922 or MetaCyc_GCGS_1977_MONOMER. KEGG R02328.
- beta-D-glucose 6-phosphate(2-) <=> alpha-D-glucose 1-phosphate(2-) in the intracellular. alpha-D-Glucose 1-phosphate 1,6-phosphomutase (EC 5.4.2.2, 5.4.2.5), encoded by LRHM_0878. KEGG R08639.